P3_A3 (Mvgnu/glyclact): Glycerophospholipid metabolism
Organism: an organism or community that the file does not name
59 reactions and 9 genes.
The model file names no subsystems; reactions are grouped by the subsystem or pathway that their identifiers have in BiGG, VMH, KEGG or MetaCyc, so a group may be only a fragment of its pathway.

1. 2-acyl-glycerophospho-ethanolamine acyltransferase (n-C14:1) (2AGPEAT141)
   2-Acyl-sn-glycero-3-phosphoethanolamine (n-C14:1) + ATP + Tetradecenoate (n-C14:1) -> AMP + Phosphatidylethanolamine (ditetradec-7-enoyl, n-C14:1) + Diphosphate  (cytosol)
   Genes: AGLDBDBL_00375

2. 2-acyl-glycerophospho-ethanolamine acyltransferase (n-C16:0) (2AGPEAT160), EC 2.3.1.40
   2-Acyl-sn-glycero-3-phosphoethanolamine (n-C16:0) + ATP + Hexadecanoate (n-C16:0) -> AMP + Phosphatidylethanolamine (dihexadecanoyl, n-C16:0) + Diphosphate  (cytosol)
   Genes: AGLDBDBL_00375

3. 2-acyl-glycerophospho-ethanolamine acyltransferase (n-C18:0) (2AGPEAT180), EC 2.3.1.40
   2-Acyl-sn-glycero-3-phosphoethanolamine (n-C18:0) + ATP + Octadecanoate (n-C18:0) -> AMP + Phosphatidylethanolamine (dioctadecanoyl, n-C18:0) + Diphosphate  (cytosol)
   Genes: AGLDBDBL_00375

4. 2-acyl-glycerophospho-ethanolamine acyltransferase (n-C18:1) (2AGPEAT181)
   2-Acyl-sn-glycero-3-phosphoethanolamine (n-C18:1) + ATP + Octadecenoate (n-C18:1) -> AMP + Phosphatidylethanolamine (dioctadec-11-enoyl, n-C18:1) + Diphosphate  (cytosol)
   Genes: AGLDBDBL_00375

5. 2-acyl-glycerophospho-glycerol acyltransferase (n-C14:0) (2AGPGAT140)
   2-Acyl-sn-glycero-3-phosphoglycerol (n-C14:0) + ATP + Tetradecanoate (n-C14:0) -> AMP + Phosphatidylglycerol (ditetradecanoyl, n-C14:0) + Diphosphate  (cytosol)
   Genes: AGLDBDBL_00375

6. 2-acyl-glycerophospho-glycerol acyltransferase (n-C14:1) (2AGPGAT141)
   2-Acyl-sn-glycero-3-phosphoglycerol (n-C14:1) + ATP + Tetradecenoate (n-C14:1) -> AMP + Phosphatidylglycerol (ditetradec-7-enoyl, n-C14:1) + Diphosphate  (cytosol)
   Genes: AGLDBDBL_00375

7. 2-acyl-glycerophospho-glycerol acyltransferase (n-C16:0) (2AGPGAT160)
   2-Acyl-sn-glycero-3-phosphoglycerol (n-C16:0) + ATP + Hexadecanoate (n-C16:0) -> AMP + Phosphatidylglycerol (dihexadecanoyl, n-C16:0) + Diphosphate  (cytosol)
   Genes: AGLDBDBL_00375

8. 2-acyl-glycerophospho-glycerol acyltransferase (n-C18:0) (2AGPGAT180)
   2-Acyl-sn-glycero-3-phosphoglycerol (n-C18:0) + ATP + Octadecanoate (n-C18:0) -> AMP + Phosphatidylglycerol (dioctadecanoyl, n-C18:0) + Diphosphate  (cytosol)
   Genes: AGLDBDBL_00375

9. 2-acyl-glycerophospho-glycerol acyltransferase (n-C18:1) (2AGPGAT181)
   2-Acyl-sn-glycero-3-phosphoglycerol (n-C18:1) + ATP + Octadecenoate (n-C18:1) -> AMP + Phosphatidylglycerol (dioctadec-11-enoyl, n-C18:1) + Diphosphate  (cytosol)
   Genes: AGLDBDBL_00375

10. Diacylglycerol kinase (n-C14:0) (DAGK140)
   1,2-Diacyl-sn-glycerol (ditetradecanoyl, n-C14:0) + ATP -> ADP + H+ + 1,2-ditetradecanoyl-sn-glycerol 3-phosphate  (cytosol)

11. CDP-diacylglycerol synthetase (n-C14:0) (DASYN140), EC 2.7.7.41
   CTP + H+ + 1,2-ditetradecanoyl-sn-glycerol 3-phosphate -> CDP-1,2-ditetradecanoylglycerol + Diphosphate  (cytosol)
   Genes: AGLDBDBL_00376 or AGLDBDBL_01899

12. CDP-Diacylglycerol pyrophostatase (n-C14:0) (CDAPPA140), EC 3.6.1.26
   CDP-1,2-ditetradecanoylglycerol + H2O -> CMP + 2 H+ + 1,2-ditetradecanoyl-sn-glycerol 3-phosphate  (cytosol)

13. Diacylglycerol kinase (n-C14:1) (DAGK141)
   1,2-Diacyl-sn-glycerol (ditetradec-7-enoyl, n-C14:1) + ATP -> ADP + H+ + 1,2-ditetradec-7-enoyl-sn-glycerol 3-phosphate  (cytosol)

14. CDP-diacylglycerol synthetase (n-C14:1) (DASYN141), EC 2.7.7.41
   CTP + H+ + 1,2-ditetradec-7-enoyl-sn-glycerol 3-phosphate -> CDP-1,2-ditetradec-7-enoylglycerol + Diphosphate  (cytosol)
   Genes: AGLDBDBL_00376

15. CDP-Diacylglycerol pyrophostatase (n-C14:1) (CDAPPA141), EC 3.6.1.26
   CDP-1,2-ditetradec-7-enoylglycerol + H2O -> CMP + 2 H+ + 1,2-ditetradec-7-enoyl-sn-glycerol 3-phosphate  (cytosol)

16. Diacylglycerol kinase (n-C16:0) (DAGK160), EC 2.7.1.107
   1,2-Diacyl-sn-glycerol (dihexadecanoyl, n-C16:0) + ATP -> ADP + H+ + 1,2-dihexadecanoyl-sn-glycerol 3-phosphate  (cytosol)

17. CDP-diacylglycerol synthetase (n-C16:0) (DASYN160), EC 2.7.7.41
   CTP + H+ + 1,2-dihexadecanoyl-sn-glycerol 3-phosphate -> CDP-1,2-dihexadecanoylglycerol + Diphosphate  (cytosol)
   Genes: AGLDBDBL_00376 or AGLDBDBL_01899

18. CDP-Diacylglycerol pyrophostatase (n-C16:0) (CDAPPA160), EC 3.6.1.26
   CDP-1,2-dihexadecanoylglycerol + H2O -> CMP + 2 H+ + 1,2-dihexadecanoyl-sn-glycerol 3-phosphate  (cytosol)

19. Diacylglycerol kinase (n-C18:0) (DAGK180)
   1,2-Diacyl-sn-glycerol (dioctadecanoyl, n-C18:0) + ATP -> ADP + H+ + 1,2-dioctadecanoyl-sn-glycerol 3-phosphate  (cytosol)

20. CDP-diacylglycerol synthetase (n-C18:0) (DASYN180), EC 2.7.7.41
   CTP + H+ + 1,2-dioctadecanoyl-sn-glycerol 3-phosphate -> CDP-1,2-dioctadecanoylglycerol + Diphosphate  (cytosol)
   Genes: AGLDBDBL_00376 or AGLDBDBL_01899

21. CDP-Diacylglycerol pyrophostatase (n-C18:0) (CDAPPA180), EC 3.6.1.26
   CDP-1,2-dioctadecanoylglycerol + H2O -> CMP + 2 H+ + 1,2-dioctadecanoyl-sn-glycerol 3-phosphate  (cytosol)

22. Diacylglycerol kinase (n-C18:1) (DAGK181)
   1,2-Diacyl-sn-glycerol (dioctadec-11-enoyl, n-C18:1) + ATP -> ADP + H+ + 1,2-dioctadec-11-enoyl-sn-glycerol 3-phosphate  (cytosol)

23. CDP-diacylglycerol synthetase (n-C18:1) (DASYN181), EC 2.7.7.41
   CTP + H+ + 1,2-dioctadec-11-enoyl-sn-glycerol 3-phosphate -> CDP-1,2-dioctadec-11-enoylglycerol + Diphosphate  (cytosol)
   Genes: AGLDBDBL_00376 or AGLDBDBL_01899

24. CDP-Diacylglycerol pyrophostatase (n-C18:1) (CDAPPA181), EC 3.6.1.26
   CDP-1,2-dioctadec-11-enoylglycerol + H2O -> CMP + 2 H+ + 1,2-dioctadec-11-enoyl-sn-glycerol 3-phosphate  (cytosol)

25. Glycerophosphodiester phosphodiesterase (Glycerophosphoinositol) (GPDDA5), EC 3.1.4.44
   Sn-Glycero-3-phospho-1-inositol + H2O -> Glycerol 3-phosphate + H+ + Myo-Inositol  (cytosol)
   Genes: AGLDBDBL_00837 or AGLDBDBL_01921 or AGLDBDBL_02241

26. Glycerol-3-phosphate acyltransferase (C12:0) (G3PAT120), EC 2.3.1.15
   Dodecanoyl-ACP (n-C12:0ACP) + Glycerol 3-phosphate -> 1-dodecanoyl-sn-glycerol 3-phosphate + Acyl carrier protein  (cytosol)

27. 1-tetradecanoyl-sn-glycerol 3-phosphate O-acyltransferase (n-C12:0) (AGPAT120), EC 2.3.1.51
   1-dodecanoyl-sn-glycerol 3-phosphate + Dodecanoyl-ACP (n-C12:0ACP) -> Acyl carrier protein + 1,2-didodecanoyl-sn-glycerol 3-phosphate  (cytosol)
   Genes: AGLDBDBL_02651

28. CDP-diacylglycerol synthetase (n-C12:0) (DASYN120), EC 2.7.7.41
   CTP + H+ + 1,2-didodecanoyl-sn-glycerol 3-phosphate -> CDP-1,2-didodecanoylglycerol + Diphosphate  (cytosol)
   Genes: AGLDBDBL_00376 or AGLDBDBL_01899

29. CDP-Diacylglycerol pyrophostatase (n-C12:0) (CDAPPA120), EC 3.6.1.26
   CDP-1,2-didodecanoylglycerol + H2O -> CMP + 2 H+ + 1,2-didodecanoyl-sn-glycerol 3-phosphate  (cytosol)

30. Glycerol-3-phosphate acyltransferase (C16:1) (G3PAT161), EC 2.3.1.15
   Glycerol 3-phosphate + Cis-hexadec-9-enoyl-[acyl-carrier protein] (n-C16:1) -> 1-hexadec-9-enoyl-sn-glycerol 3-phosphate + Acyl carrier protein  (cytosol)

31. 1-hexadec-7-enoyl-sn-glycerol 3-phosphate O-acyltransferase (n-C16:1) (AGPAT161), EC 2.3.1.51
   1-hexadec-9-enoyl-sn-glycerol 3-phosphate + Cis-hexadec-9-enoyl-[acyl-carrier protein] (n-C16:1) -> Acyl carrier protein + 1,2-dihexadec-9-enoyl-sn-glycerol 3-phosphate  (cytosol)
   Genes: AGLDBDBL_02651

32. CDP-diacylglycerol synthetase (n-C16:1) (DASYN161), EC 2.7.7.41
   CTP + H+ + 1,2-dihexadec-9-enoyl-sn-glycerol 3-phosphate -> CDP-1,2-dihexadec-9-enoylglycerol + Diphosphate  (cytosol)
   Genes: AGLDBDBL_00376 or AGLDBDBL_01899

33. CDP-Diacylglycerol pyrophostatase (n-C16:1) (CDAPPA161), EC 3.6.1.26
   CDP-1,2-dihexadec-9-enoylglycerol + H2O -> CMP + 2 H+ + 1,2-dihexadec-9-enoyl-sn-glycerol 3-phosphate  (cytosol)

34. Glycerol 3 phosphate dehydrogenase  NAD (G3PD1ir), EC 1.1.1.8, 1.1.1.94
   Dihydroxyacetone phosphate + H+ + Nicotinamide adenine dinucleotide - reduced <-> Glycerol 3-phosphate + Nicotinamide adenine dinucleotide  (cytosol)
   Genes: AGLDBDBL_00915

35. Glycerol 3 phosphate dehydrogenase  menaquinone 7 (G3PD4)
   Glycerol 3-phosphate + Menaquinone 7 -> Dihydroxyacetone phosphate + Menaquinol 7  (cytosol)
   Genes: AGLDBDBL_02114

36. Lysophospholipase L2 (2-acylglycerophosphotidate, n-C12:0) (LPLIPAL2A120), EC 3.1.1.5
   2-dodecanoyl-sn-glycerol 3-phosphate + H2O -> Dodecanoate (n-C12:0) + Glycerol 3-phosphate + 2 H+  (cytosol)

37. 2-acyl-glycerophospho-ethanolamine acyltransferase (n-C12:0) (2AGPEAT120)
   2-Acyl-sn-glycero-3-phosphoethanolamine (n-C12:0) + ATP + Dodecanoate (n-C12:0) -> AMP + Phosphatidylethanolamine (didodecanoyl, n-C12:0) + Diphosphate  (cytosol)
   Genes: AGLDBDBL_00375

38. 2-acyl-glycerophospho-glycerol acyltransferase (n-C12:0) (2AGPGAT120)
   2-Acyl-sn-glycero-3-phosphoglycerol (n-C12:0) + ATP + Dodecanoate (n-C12:0) -> AMP + Phosphatidylglycerol (didodecanoyl, n-C12:0) + Diphosphate  (cytosol)
   Genes: AGLDBDBL_00375

39. Lysophospholipase L2 (2-acylglycerophosphotidate, n-C16:1) (LPLIPAL2A161)
   2-hexadec-9-enoyl-sn-glycerol 3-phosphate + H2O -> Glycerol 3-phosphate + 2 H+ + Hexadecenoate (n-C16:1)  (cytosol)

40. 2-acyl-glycerophospho-ethanolamine acyltransferase (n-C16:1) (2AGPEAT161)
   2-Acyl-sn-glycero-3-phosphoethanolamine (n-C16:1) + ATP + Hexadecenoate (n-C16:1) -> AMP + Phosphatidylethanolamine (dihexadec-9enoyl, n-C16:1) + Diphosphate  (cytosol)
   Genes: AGLDBDBL_00375

41. 2-acyl-glycerophospho-glycerol acyltransferase (n-C16:1) (2AGPGAT161)
   2-Acyl-sn-glycero-3-phosphoglycerol (n-C16:1) + ATP + Hexadecenoate (n-C16:1) -> AMP + Phosphatidylglycerol (dihexadec-9-enoyl, n-C16:1) + Diphosphate  (cytosol)
   Genes: AGLDBDBL_00375

42. Phosphatidate phosphatase (periplasmic, n-C14:0) (PAPA140pp)
   H2O + 1,2-ditetradecanoyl-sn-glycerol 3-phosphate -> 1,2-Diacyl-sn-glycerol (ditetradecanoyl, n-C14:0) + Phosphate  (periplasm)

43. Phosphatidate phosphatase (periplasmic, n-C14:1) (PAPA141pp)
   H2O + 1,2-ditetradec-7-enoyl-sn-glycerol 3-phosphate -> 1,2-Diacyl-sn-glycerol (ditetradec-7-enoyl, n-C14:1) + Phosphate  (periplasm)

44. Phosphatidate phosphatase (periplasmic, n-C16:0) (PAPA160pp), EC 3.1.3.4
   H2O + 1,2-dihexadecanoyl-sn-glycerol 3-phosphate -> 1,2-Diacyl-sn-glycerol (dihexadecanoyl, n-C16:0) + Phosphate  (periplasm)

45. Phosphatidate phosphatase (periplasmic, n-C18:0) (PAPA180pp)
   H2O + 1,2-dioctadecanoyl-sn-glycerol 3-phosphate -> 1,2-Diacyl-sn-glycerol (dioctadecanoyl, n-C18:0) + Phosphate  (periplasm)

46. Phosphatidate phosphatase (periplasmic, n-C18:1) (PAPA181pp)
   H2O + 1,2-dioctadec-11-enoyl-sn-glycerol 3-phosphate -> 1,2-Diacyl-sn-glycerol (dioctadec-11-enoyl, n-C18:1) + Phosphate  (periplasm)

47. Phospholipase A1 (phosphatidate, n-C12:0) (periplasm) (PLIPA1A120pp), EC 3.1.1.32
   H2O + 1,2-didodecanoyl-sn-glycerol 3-phosphate -> 2-dodecanoyl-sn-glycerol 3-phosphate + Dodecanoate (n-C12:0)  (periplasm)

48. Phospholipase A1 (phosphatidate, n-C16:1) (periplasm) (PLIPA1A161pp)
   H2O + 1,2-dihexadec-9-enoyl-sn-glycerol 3-phosphate -> 2-hexadec-9-enoyl-sn-glycerol 3-phosphate + Hexadecenoate (n-C16:1)  (periplasm)

49. Phospholipase A1 (phosphatidylethanolamine, n-C12:0) (periplasm) (PLIPA1E120pp)
   H2O + Phosphatidylethanolamine (didodecanoyl, n-C12:0) -> 2-Acyl-sn-glycero-3-phosphoethanolamine (n-C12:0) + Dodecanoate (n-C12:0) + H+  (periplasm)

50. Phospholipase A1 (phosphatidylethanolamine, n-C14:1) (periplasm) (PLIPA1E141pp)
   H2O + Phosphatidylethanolamine (ditetradec-7-enoyl, n-C14:1) -> 2-Acyl-sn-glycero-3-phosphoethanolamine (n-C14:1) + H+ + Tetradecenoate (n-C14:1)  (periplasm)

51. Phospholipase A1 (phosphatidylethanolamine, n-C16:1) (periplasm) (PLIPA1E161pp)
   H2O + Phosphatidylethanolamine (dihexadec-9enoyl, n-C16:1) -> 2-Acyl-sn-glycero-3-phosphoethanolamine (n-C16:1) + H+ + Hexadecenoate (n-C16:1)  (periplasm)

52. Phospholipase A1 (phosphatidylethanolamine, n-C18:1) (periplasm) (PLIPA1E181pp)
   H2O + Phosphatidylethanolamine (dioctadec-11-enoyl, n-C18:1) -> 2-Acyl-sn-glycero-3-phosphoethanolamine (n-C18:1) + H+ + Octadecenoate (n-C18:1)  (periplasm)

53. Phospholipase A1 (phosphatidylglycerol, n-C12:0) (periplasm) (PLIPA1G120pp)
   H2O + Phosphatidylglycerol (didodecanoyl, n-C12:0) -> 2-Acyl-sn-glycero-3-phosphoglycerol (n-C12:0) + Dodecanoate (n-C12:0) + H+  (periplasm)

54. Phospholipase A1 (phosphatidylglycerol, n-C14:0) (periplasm) (PLIPA1G140pp)
   H2O + Phosphatidylglycerol (ditetradecanoyl, n-C14:0) -> 2-Acyl-sn-glycero-3-phosphoglycerol (n-C14:0) + H+ + Tetradecanoate (n-C14:0)  (periplasm)

55. Phospholipase A1 (phosphatidylglycerol, n-C14:1) (periplasm) (PLIPA1G141pp)
   H2O + Phosphatidylglycerol (ditetradec-7-enoyl, n-C14:1) -> 2-Acyl-sn-glycero-3-phosphoglycerol (n-C14:1) + H+ + Tetradecenoate (n-C14:1)  (periplasm)

56. Phospholipase A1 (phosphatidylglycerol, n-C16:0) (periplasm) (PLIPA1G160pp)
   H2O + Phosphatidylglycerol (dihexadecanoyl, n-C16:0) -> 2-Acyl-sn-glycero-3-phosphoglycerol (n-C16:0) + H+ + Hexadecanoate (n-C16:0)  (periplasm)

57. Phospholipase A1 (phosphatidylglycerol, n-C16:1) (periplasm) (PLIPA1G161pp)
   H2O + Phosphatidylglycerol (dihexadec-9-enoyl, n-C16:1) -> 2-Acyl-sn-glycero-3-phosphoglycerol (n-C16:1) + H+ + Hexadecenoate (n-C16:1)  (periplasm)

58. Phospholipase A1 (phosphatidylglycerol, n-C18:0) (periplasm) (PLIPA1G180pp)
   H2O + Phosphatidylglycerol (dioctadecanoyl, n-C18:0) -> 2-Acyl-sn-glycero-3-phosphoglycerol (n-C18:0) + H+ + Octadecanoate (n-C18:0)  (periplasm)

59. Phospholipase A1 (phosphatidylglycerol, n-C18:1) (periplasm) (PLIPA1G181pp)
   H2O + Phosphatidylglycerol (dioctadec-11-enoyl, n-C18:1) -> 2-Acyl-sn-glycero-3-phosphoglycerol (n-C18:1) + H+ + Octadecenoate (n-C18:1)  (periplasm)

Genes: AGLDBDBL_00375, AGLDBDBL_02651, AGLDBDBL_00376, AGLDBDBL_01899, AGLDBDBL_00915, AGLDBDBL_02114, AGLDBDBL_00837, AGLDBDBL_01921, AGLDBDBL_02241